AGORA2 Prevotella amnii DSM 23384 JCM 14753: Aminosugar metabolism
Organism: Prevotella amnii DSM 23384 JCM 14753
10 reactions and 11 genes.
Reactions are grouped by the subsystem they have in other AGORA2 strains.

1. Hexosaminidase (AHEXASE3), EC 3.2.1.52
   N,N-diacetylchitobiose + Water ⇌ 2 N-acetyl-D-glucosamine  (cytoplasm)
   Genes: F596_RS0108220 or F596_RS0101035

2. UDP-N-Acetylglucosamine Diphosphorylase (UAGDP), EC 2.7.7.23
   N-Acetyl-D-glucosamine 1-phosphate + proton + UTP → Diphosphate + UDP-N-acetyl-alpha-D-glucosamine(2-)  (cytoplasm)

3. UDP-N-acetylglucosamine 2-epimerase (UAG2E), EC 5.1.3.14
   UDP-N-acetyl-alpha-D-glucosamine(2-) ⇌ UDP-N-acetyl-D-mannosamine  (cytoplasm)
   Genes: F596_RS0108555

4. UDP-N-acetyl-D-glucosamine 2-epimerase (Hydrolysis) (UAG2EMA), EC 3.2.1.183, 5.1.3.14, 5.1.3.7
   Water + UDP-N-acetyl-alpha-D-glucosamine(2-) ⇌ N-acetyl-D-mannosamine + proton + UDP  (cytoplasm)
   Genes: F596_RS0108555

5. UDP-N-Acetylglucosamine 4-Epimerase (UAG4E), EC 5.1.3.7
   UDP-N-acetyl-alpha-D-glucosamine(2-) ⇌ UDP-N-acetyl-D-galactosamine(2-)  (cytoplasm)
   Genes: F596_RS0108390 or F596_RS0108100

6. UDP-N-acetylglucosamine acyltransferase (UAGAAT), EC 2.3.1.129
   (R)-3-Hydroxytetradecanoyl-[acyl-carrier protein] + UDP-N-acetyl-alpha-D-glucosamine(2-) ⇌ acyl carrier protein + UDP-3-O-(3-hydroxytetradecanoyl)-N-acetylglucosamine  (cytoplasm)
   Genes: F596_RS0100915

7. UDP-N-acetylglucosamine 1-carboxyvinyltransferase (EC 2.5.1.7) (UAGCVT_r)
   Phosphoenolpyruvate + UDP-N-acetyl-alpha-D-glucosamine(2-) ⇌ hydrogenphosphate + UDP-N-acetyl-3-O-(1-carboxyvinyl)-D-glucosamine  (cytoplasm)
   Genes: F596_RS0100670

8. UDPgalactopyranose mutase (UDPGALM), EC 5.4.99.9
   UDP-D-galactose(2-) → UDP-D-galacto-1,4-furanose  (cytoplasm)
   Genes: F596_RS0108140

9. Glucosamine-6-Phosphate Deaminase (G6PDA), EC 3.5.99.6
   D-Glucosamine 6-phosphate + Water → D-Fructose 6-phosphate + Ammonium  (cytoplasm)
   Genes: F596_RS0104710 or F596_RS0104715

10. Glutamine-Fructose-6-Phosphate Transaminase (GF6PTA), EC 2.6.1.16
   D-Fructose 6-phosphate + L-glutamine → D-Glucosamine 6-phosphate + L-glutamate  (cytoplasm)
   Genes: F596_RS0100965